Pantothenate and CoA biosynthesis in Alteromonas macleodii (strain Black Sea 11)
Subsystem of Path2Models BMID000000142453, a genome-scale metabolic model of Alteromonas macleodii (strain Black Sea 11). It holds 19 reactions and 18 genes.
The model assigns no subsystems; reactions are grouped by the KEGG pathway of their KEGG reaction, so a group may be only a fragment of its pathway. Arrows are two-way because the pipeline did not curate directions.

1. pyruvate:pyruvate acetaldehydetransferase (decarboxylating) (MNXR392_i), EC 2.2.1.6, 4.1.3.18
   H(+) + 2 pyruvate <=> CO(2) + 2-acetyllactate  (intracellular)
   Genes: AMBLS11_02260 or AMBLS11_02265 or AMBLS11_17250

2. 2,3-Dihydroxy-3-methylbutanoate:NADP+ oxidoreductase (isomerizing) (MNXR3145_i), EC 1.1.1.86
   H(+) + 2-acetyllactate + NADPH <=> NADP(+) + 2,3-dihydroxy-3-methylbutanoate  (intracellular)
   Genes: AMBLS11_18690

3. 2,3-Dihydroxy-3-methylbutanoate hydro-lyase (MNXR1535_i), EC 4.2.1.9
   2,3-dihydroxy-3-methylbutanoate <=> H2O + 3-methyl-2-oxobutanoate  (intracellular)
   Genes: AMBLS11_18670

4. L-Valine:2-oxoglutarate aminotransferase (MNXR32586_i), EC 2.6.1.42, 2.6.1.6
   3-methyl-2-oxobutanoate + L-glutamate <=> L-valine zwitterion + 2-oxoglutarate  (intracellular)
   Genes: AMBLS11_01690 or AMBLS11_05270 or AMBLS11_10550

5. 5,10-Methylenetetrahydrofolate:3-methyl-2-oxobutanoate hydroxymethyltransferase (MNXR3626_i), EC 2.1.2.11
   (6R)-5,10-methylenetetrahydrofolate + H2O + 3-methyl-2-oxobutanoate <=> (6S)-5,6,7,8-tetrahydrofolate + 2-dehydropantoate  (intracellular)
   Genes: AMBLS11_16840

6. (R)-Pantoate:NADP+ 2-oxidoreductase (MNXR1788_i), EC 1.1.1.169
   H(+) + NADPH + 2-dehydropantoate <=> NADP(+) + (R)-pantoate  (intracellular)
   Genes: AMBLS11_05535 or AMBLS11_06185

7. (R)-Pantoate:beta-alanine ligase (AMP-forming) (MNXR4088_i), EC 6.3.2.1
   H(+) + diphosphate(3-) + AMP + (R)-pantothenate <=> beta-alanine zwitterion + ATP + (R)-pantoate  (intracellular)
   Genes: AMBLS11_16845

8. L-aspartate 1-carboxy-lyase (beta-alanine-forming) (MNXR855_i), EC 4.1.1.11, 4.1.1.15
   H(+) + L-aspartate(1-) <=> CO(2) + beta-alanine zwitterion  (intracellular)
   Genes: AMBLS11_16850

9. Pantothenate amidohydrolase (MNXR6078_i), EC 3.5.1.22
   H2O + (R)-pantothenate <=> beta-alanine zwitterion + (R)-pantoate  (intracellular)
   Genes: AMBLS11_16845

10. N-[(R)-4'-Phosphopantothenoyl]-L-cysteine carboxy-lyase (MNXR4382_i), EC 4.1.1.36
   H(+) + N-[(R)-4-phosphonatopantothenoyl]-L-cysteinate <=> CO(2) + D-pantetheine 4'-phosphate  (intracellular)
   Genes: AMBLS11_00220

11. ATP:pantothenate 4'-phosphotransferase (MNXR5843_i), EC 2.7.1.33, 2.7.1.34
   H(+) + D-pantetheine 4'-phosphate + ADP <=> pantetheine + ATP  (intracellular)
   Genes: AMBLS11_16170

12. ATP:pantetheine-4'-phosphate adenylyltransferase (MNXR4514_i), EC 2.7.7.3
   H(+) + ATP + D-pantetheine 4'-phosphate <=> diphosphate(3-) + 3'-dephospho-CoA(2-)  (intracellular)
   Genes: AMBLS11_00270

13. ATP:dephospho-CoA 3'-phosphotransferase (MNXR1772_i), EC 2.7.1.24
   H(+) + CoA + ADP <=> ATP + 3'-dephospho-CoA(2-)  (intracellular)
   Genes: AMBLS11_13975

14. Dephospho-CoA nucleotidohydrolase (MNXR1773_i), EC 3.6.1.9
   H2O + 3'-dephospho-CoA(2-) <=> 2 H(+) + AMP + D-pantetheine 4'-phosphate  (intracellular)
   Genes: AMBLS11_00270

15. (R)-4'-Phosphopantothenate:L-cysteine ligase (MNXR4401_i), EC 6.3.2.5
   H(+) + diphosphate(3-) + AMP + N-[(R)-4-phosphonatopantothenoyl]-L-cysteinate <=> ATP + (R)-4'-phosphopantothenate + L-cysteine zwitterion  (intracellular)
   Genes: AMBLS11_00220

16. (R)-4'-Phosphopantothenate:L-cysteine ligase (MNXR4400_i), EC 6.3.2.5
   (R)-4'-phosphopantothenate + L-cysteine zwitterion + CTP(3-) <=> H(+) + diphosphate(3-) + CMP + N-[(R)-4-phosphonatopantothenoyl]-L-cysteinate  (intracellular)
   Genes: AMBLS11_00220

17. ATP:pantothenate 4'-phosphotransferase (MNXR15661_i), EC 2.7.1.33
   H(+) + N-[(R)-4-phosphonatopantothenoyl]-L-cysteinate + ADP <=> ATP + N-[(R)-pantothenoyl]-L-cysteinate  (intracellular)
   Genes: AMBLS11_16170

18. ATP:pantothenate 4'-phosphotransferase (MNXR4362_i), EC 2.7.1.33
   H(+) + (R)-4'-phosphopantothenate + ADP <=> ATP + (R)-pantothenate  (intracellular)
   Genes: AMBLS11_16170

19. CoA:apo-[acyl-carrier-protein] pantetheinephosphotransferase (MNXR35618_i), EC 2.7.8.-, 2.7.8.7
   CoA + apo-[acyl-carrier protein] <=> adenosine 3',5'-bisphosphate + holo-[acyl-carrier protein]  (intracellular)
   Genes: AMBLS11_03410